Beta oxidation of di-unsaturated fatty acids (n-6) (mitochondrial) in Homo sapiens
Subsystem of Generic genome-scale metabolic model of Homo sapiens (QuantitativeBiology/ai-hackathon-humangem), a genome-scale metabolic model of Homo sapiens. It holds 18 reactions and 13 genes.

- FAD + linoleoyl-CoA => FADH2 + trans,cis,cis-2,9,12-octadecatrienoyl-CoA in the mitochondria. medium-chain acyl-CoA dehydrogenase (linoleoyl-CoA) (EC 1.3.8.7, 1.3.8.8, 1.3.8.9, 1.3.99.-), encoded by ACADVL or ACADL or ACADM or ACAD9. PMID 8973539, 10407780, 11356167. Harpers illustrated Biochemistry (2009) 28th edition page 242, ISBN:9781282335806
- H2O + trans,cis,cis-2,9,12-octadecatrienoyl-CoA => (3S)-3-hydroxylinoleoyl-CoA in the mitochondria. hydroxyacyl-CoA dehydrogenase trifunctional multienzyme complex (EC 4.2.1.17), encoded by HADHA. PMID 9920399, 10407780, 7923814, 9568246. Harpers illustrated Biochemistry (2009) 28th edition page 242, ISBN:9781282335806
- (3S)-3-hydroxylinoleoyl-CoA + NAD+ => 3-oxolinoleoyl-CoA + H+ + NADH in the mitochondria. 3-hydroxyacyl-CoA dehydrogenase ((3S)-3-hydroxylinoleoyl-CoA) (EC 1.1.1.35, 1.1.1.211), encoded by HSD17B10 and HADHA and HADH. PMID 7846063. Harpers illustrated Biochemistry (2009) 28th edition page 242, ISBN:9781282335806
- 3-oxolinoleoyl-CoA + CoA => acetyl-CoA + cis,cis-palmito-7,10-dienoyl-CoA in the mitochondria. acetyl-CoA C-acyltransferase (3-oxolinoleoyl-CoA) (EC 2.3.1.16, 1.1.1.211), encoded by HADHA and HADHB and ACAA2. PMID 10407780, 9920399, 7923814, 9568246. Harpers illustrated Biochemistry (2009) 28th edition page 242, ISBN:9781282335806
- cis,cis-palmito-7,10-dienoyl-CoA + FAD => FADH2 + trans,cis,cis-2,7,10-hexadecatrienoyl-CoA in the mitochondria. medium-chain acyl-CoA dehydrogenase (cis,cis-palmito-7,10-dienoyl-CoA) (EC 1.3.8.7, 1.3.8.8, 1.3.8.9, 1.3.99.-), encoded by ACADVL or ACADL or ACADM or ACAD9. PMID 8973539, 10407780, 11356167.
- H2O + trans,cis,cis-2,7,10-hexadecatrienoyl-CoA => (3S)-3-hydroxy-cis,cis-palmito-7,10-dienoyl-CoA in the mitochondria. hydroxyacyl-CoA dehydrogenase trifunctional multienzyme complex (EC 4.2.1.17), encoded by HADHA. PMID 9920399, 9568246, 7923814, 10407780, 7775433, 10407780.
- (3S)-3-hydroxy-cis,cis-palmito-7,10-dienoyl-CoA + NAD+ => 3-oxo-cis,cis-7,10-hexadecadienoyl-CoA + H+ + NADH in the mitochondria. 3-hydroxyacyl-CoA dehydrogenase (EC 1.1.1.35, 1.1.1.211), encoded by HSD17B10 and HADHA and HADH. PMID 10407780, 7775433.
- 3-oxo-cis,cis-7,10-hexadecadienoyl-CoA + CoA => acetyl-CoA + (5Z,8Z)-tetradecadienoyl-CoA in the mitochondria. acetyl-CoA C-acyltransferase (3-oxo-cis,cis-7,10-hexadecadienoyl-CoA) (EC 2.3.1.16, 1.1.1.211), encoded by HADHA and HADHB and ACAA2. PMID 10407780, 9568246, 7923814, 9920399, 7775433, 10407780.
- (5Z,8Z)-tetradecadienoyl-CoA + FAD => FADH2 + trans-2-cis,cis-5,8-tetradecatrienoyl-CoA in the mitochondria. medium-chain acyl-CoA dehydrogenase (cis,cis-myristo-5,8-dienoyl-CoA) (EC 1.3.8.7, 1.3.8.8, 1.3.8.9, 1.3.99.-), encoded by ACADVL or ACADL or ACADM or ACAD9. PMID 8973539, 10407780, 11356167.
- H2O + trans-2-cis,cis-5,8-tetradecatrienoyl-CoA => 3(S)-hydroxy-(5Z,8Z)-tetradecadienoyl-CoA in the mitochondria. hydroxyacyl-CoA dehydrogenase trifunctional multienzyme complex (EC 4.2.1.17), encoded by HADHA.
- 3(S)-hydroxy-(5Z,8Z)-tetradecadienoyl-CoA + NAD+ => 3-oxo-cis,cis-5,8-tetradecadienoyl-CoA + H+ + NADH in the mitochondria. 3-hydroxyacyl-CoA dehydrogenase (3(S)-hydroxy-(5Z,8Z)-tetradecadienoyl-CoA) (EC 1.1.1.35, 1.1.1.211), encoded by HSD17B10 and HADHA and HADH.
- 3-oxo-cis,cis-5,8-tetradecadienoyl-CoA + CoA => acetyl-CoA + cis,cis-3,6-dodecadienoyl-CoA in the mitochondria. acetyl-CoA C-acyltransferase (3-oxo-cis,cis-5,8-tetradecadienoyl-CoA) (EC 2.3.1.16, 1.1.1.211), encoded by HADHA and HADHB and ACAA2.
- cis,cis-3,6-dodecadienoyl-CoA => trans,cis-lauro-2,6-dienoyl-CoA in the mitochondria. cis,cis-3,6-Dodecadienoyl-CoA delta3-cis-delta2-trans-isomerase (EC 5.3.3.8, 5.3.3.-), encoded by ECH1 or ECI1 or ECI2. PMID 10407780.
- H2O + trans,cis-lauro-2,6-dienoyl-CoA => (3S)-3-hydroxydodec-cis-6-enoyl-CoA in the mitochondria. enoyl-CoA hydratase (trans,cis-lauro-2,6-dienoyl-CoA) (EC 4.2.1.17), encoded by HADHA or ECHS1. PMID 9920399, 10407780, 7923814, 9568246.
- (3S)-3-hydroxydodec-cis-6-enoyl-CoA + NAD+ => 3-oxolaur-6-cis-enoyl-CoA + H+ + NADH in the mitochondria. 3-hydroxyacyl-CoA dehydrogenase ((3S)-3-hydroxydodec-cis-6-enoyl-CoA) (EC 1.1.1.35, 1.1.1.211), encoded by HSD17B10 and HADHA and HADH.
- 3-oxolaur-6-cis-enoyl-CoA + CoA => 4-cis-decenoyl-CoA + acetyl-CoA in the mitochondria. acetyl-CoA C-acyltransferase (3-oxolaur-6-cis-enoyl-CoA) (EC 2.3.1.16, 1.1.1.211), encoded by HADHA and HADHB and ACAA2. PMID 7923814, 9920399, 10407780, 9568246.
- 4-cis-decenoyl-CoA + FAD => FADH2 + 2-trans-4-cis-decadienoyl-CoA in the mitochondria. medium-chain acyl-CoA dehydrogenase (4-cis-decenoyl-CoA) (EC 1.3.8.7, 1.3.8.8, 1.3.8.9, 1.3.99.-), encoded by ACADVL or ACADL or ACADM or ACAD9. PMID 8973539, 10407780, 11356167.
- (2E)-decenoyl-CoA <=> trans-3-decenoyl-CoA in the mitochondria. Delta(3)-Delta(2)-enoyl-CoA isomerase ((2E)-decenoyl-CoA) (EC 5.3.3.8), encoded by ECI1 or ECI2. PMID 11356164, 7775433.